communityA_1367212_3_modelXA_1000569_4_model (LuisSoares/MMinte): Reactions with no subsystem (part 8 of 13)
Organism: [Clostridium] cellulosi CS-4-4
1978 reactions and 1586 genes.

reaction | equation | compartment | EC | gene rule | PMID
modelA_rxn01761_c0: L Rhamnose ketol isomerase | L Rhamnose <=> L Rhamnulose | cytosol_0 | - | ((fig|1367212.3.peg.4372) or (fig|1367212.3.peg.4903)) or ((fig|1367212.3.peg.4372) or (fig|1367212.3.peg.4903)) | -
modelA_rxn02161_c0: ATP L rhamnulose 1 phosphotransferase | ATP + L Rhamnulose <=> ADP + H + L Rhamnulose 1 phosphate | cytosol_0 | - | (fig|1367212.3.peg.4904) or (fig|1367212.3.peg.1600) | -
modelA_rxn11749_c0: 5 deoxy 5 fluorocytidine aminohydrolase | H2O + H + 5 Deoxy 5 fluorocytidine <=> NH3 + Doxifluridine | cytosol_0 | - | (fig|1367212.3.peg.1803) or (fig|1367212.3.peg.1554) | -
modelA_rxn04453_c0: 5 hydroxyisourate amidohydrolase | H2O + 5 Hydroxyisourate => H + 5 Hydroxy 2 oxo 4 ureido 2 5 dihydro 1H imidazole 5 carboxylate | cytosol_0 | - | (fig|1367212.3.peg.3840) or (fig|1367212.3.peg.57) | -
modelA_rxn04457_c0: R06605 | 5 Hydroxy 2 oxo 4 ureido 2 5 dihydro 1H imidazole 5 carboxylate => CO2 + R Allantoin | cytosol_0 | - | unknown gene | -
modelA_rxn00608_c0: 6 phospho beta D glucosyl 1 4 D glucose 6 phosphoglucohydrolase | H2O + cellobiose 6 phoshate => D Glucose + D glucose 6 phosphate | cytosol_0 | - | ((fig|1367212.3.peg.5240) or (fig|1367212.3.peg.5247)) or ((fig|1367212.3.peg.5240) or (fig|1367212.3.peg.5247)) | -
modelA_rxn05447_c0: 8 methyl trans non 2 enoyl ACP NAD oxidoreductase A specific | NADH + H + 8 methyl trans non 2 enoyl ACP => NAD + 8 methyl nonanoyl ACP | cytosol_0 | - | fig|1367212.3.peg.4643 | -
modelA_rxn01633_c0: 2 Dehydro 3 deoxy L arabinonate hydro lyase | 2 Dehydro 3 deoxy L pentonate => H2O + 2 5 Dioxopentanoate | cytosol_0 | - | (fig|1367212.3.peg.4453) or (fig|1367212.3.peg.1456) | -
modelA_rxn01304_c0: Succinyl CoA L homoserine O succinyltransferase | Succinyl CoA + L Homoserine => CoA + O Succinyl L homoserine | cytosol_0 | - | (fig|1367212.3.peg.4028) or (fig|1367212.3.peg.1561) | -
modelA_rxn03885_c0: D mannonate hydro lyase | D Mannonate => H2O + 2 keto 3 deoxygluconate | cytosol_0 | - | (fig|1367212.3.peg.5077) or (fig|1367212.3.peg.4135) | -
modelA_rxn01455_c0: ATP D galacturonate 1 phosphotransferase | ATP + D Galacturonate <=> ADP + H + D Galacturonate 1 phosphate | cytosol_0 | - | (fig|1367212.3.peg.3827) or (fig|1367212.3.peg.2804) or (fig|1367212.3.peg.3028) | -
modelA_rxn07672_c0: hydroxycinnamoyl CoA anthocyanidin 3 5 diglucoside 5 O glucoside 6 O hydroxycinnamoyltransferase | 4 Coumaroyl CoA + Cyanin <=> CoA + Cyanidin 3 O beta D glucoside 5 O 6 coumaroyl beta D glucoside | cytosol_0 | - | (fig|1367212.3.peg.757) or (fig|1367212.3.peg.220) | -
modelA_rxn04133_c0: R06064 | H2O + 5 Hydroxyisourate => CO2 + H + Allantoin | cytosol_0 | - | unknown gene | -
modelA_rxn05326_c0: Hexanoyl acyl carrier protein malonyl CoA C acyltransferasedecarboxylating oxoacyl and enoyl reducing | NADH + H + 2E Hexenoyl acp => NAD + Hexanoyl ACP | cytosol_0 | - | fig|1367212.3.peg.4643 | -
modelA_rxn02166_c0: 4 Nitrophenyl phosphate phosphohydrolase | H2O + 4 Nitrophenyl phosphate => Phosphate + PNP | cytosol_0 | - | fig|1367212.3.peg.3974 | -
modelA_rxn01995_c0: S Methylmalonyl CoA hydrolase | H2O + D methylmalonyl CoA <=> CoA + H + Methylmalonate | cytosol_0 | - | fig|1367212.3.peg.2768 | -
modelA_rxn02190_c0: 5 6 Dihydrothymine amidohydrolase | H2O + Dihydrothymine => H + 3 Ureidoisobutyrate | cytosol_0 | - | fig|1367212.3.peg.2967 | -
modelA_rxn00302_c0: GTP 8 9 hydrolase | H2O + GTP => Formamidopyrimidine nucleoside triphosphate | cytosol_0 | - | fig|1367212.3.peg.4331 | -
modelA_rxn03333_c0: 3 4 dihydroxyphenylethyleneglycol NAD oxidoreductase | NAD + 3 4 Dihydroxyphenylethyleneglycol <=> NADH + H + 3 4 Dihydroxymandelaldehyde | cytosol_0 | - | (fig|1367212.3.peg.2269) or (fig|1367212.3.peg.1996) or (fig|1367212.3.peg.1147) or (fig|1367212.3.peg.2100) | -
modelA_rxn01329_c0: D mannose 6 phosphate 1 6 phosphomutase | D mannose 6 phosphate <=> D Mannose1 phosphate | cytosol_0 | - | (fig|1367212.3.peg.1557) or (fig|1367212.3.peg.4033) or (fig|1367212.3.peg.4444) or (fig|1367212.3.peg.1914) or (fig|1367212.3.peg.1643) or (fig|1367212.3.peg.4710) | -
modelA_rxn00641_c0: GTP alpha D mannose 1 phosphate guanylyltransferase | GTP + D Mannose1 phosphate <=> PPi + GDP mannose | cytosol_0 | - | ((fig|1367212.3.peg.1445) or (fig|1367212.3.peg.4445) or (fig|1367212.3.peg.1914) or (fig|1367212.3.peg.1643) or (fig|1367212.3.peg.4983) or (fig|1367212.3.peg.4710)) or ((fig|1367212.3.peg.1445) or (fig|1367212.3.peg.4445) or (fig|1367212.3.peg.1914) or (fig|1367212.3.peg.1643) or (fig|1367212.3.peg.4983) or (fig|1367212.3.peg.4710)) | -
modelA_rxn05464_c0: trans Octodec 2 enoyl ACP NAD oxidoreductase A specific | NADH + H + trans Octodec 2 enoyl ACP => NAD + Octodecanoyl ACP | cytosol_0 | - | fig|1367212.3.peg.4643 | -
modelA_rxn08458_c0: FADH2 NAD oxidoreductase | NADH + FAD + 2 H <=> NAD + FADH2 | cytosol_0 | - | (fig|1367212.3.peg.5271) or (fig|1367212.3.peg.970) | -
modelA_rxn00445_c0: L Galactono 1 4 lactone oxygen 3 oxidoreductase | O2 + L Galactono 1 4 lactone <=> H2O2 + L Ascorbate + H | cytosol_0 | - | fig|1367212.3.peg.2947 | -
modelA_rxn02186_c0: 2 3 Dihydroxy 3 methylbutanoate NADP oxidoreductase isomerizing | NADPH + H + ALCTT <=> NADP + 2 3 Dihydroxy isovalerate | cytosol_0 | - | (fig|1367212.3.peg.3641) or (fig|1367212.3.peg.3641) | -
modelA_rxn00898_c0: 2 3 Dihydroxy 3 methylbutanoate hydro lyase | 2 3 Dihydroxy isovalerate => H2O + 3 Methyl 2 oxobutanoate | cytosol_0 | - | (fig|1367212.3.peg.3394) or (fig|1367212.3.peg.3643) | -
modelA_rxn01274_c0: S Lactoylglutathione hydrolase | H2O + R S Lactoylglutathione => GSH + H + D Lactate | cytosol_0 | - | (fig|1367212.3.peg.3026) or (fig|1367212.3.peg.3656) | -
modelA_rxn06517_c0: S Alkyl L cysteine S oxide alkyl sulfenate lyase | S Alkyl L cysteine S oxide <=> Dehydroalanine + Alkyl sulfenate | cytosol_0 | - | (fig|1367212.3.peg.3967) or (fig|1367212.3.peg.3399) | -
modelA_rxn03838_c0: R05549 | H2O + Manninotriose => Galactose + Melibiose | cytosol_0 | - | (fig|1367212.3.peg.1621) or (fig|1367212.3.peg.2793) or (fig|1367212.3.peg.4119) | -
modelA_rxn00224_c0: protoheme ferro lyase protoporphyrin forming | Heme + 2 H => Protoporphyrin + Fe2 | cytosol_0 | - | unknown gene | -
modelA_rxn02304_c0: protoporphyrinogen IX oxygen oxidoreductase | 6 H2O + 2 Protoporphyrin => 3 O2 + 2 ProtoporphyrinogenIX | cytosol_0 | - | unknown gene | -
modelA_rxn02288_c0: Uroporphyrinogen III carboxy lyase | 4 CO2 + CoproporphyrinogenIII => 4 H + UroporphyrinogenIII | cytosol_0 | - | unknown gene | -
modelB_rxn00364_c0: ATP CMP phosphotransferase | ATP + CMP + H <=> ADP + CDP | cytosol_0 | - | RefSeq.1000569.4.NZ_AFUG01000036.CDS.23922.24593.rev or (fig|1000569.4.peg.1112) | -
modelB_rxn05250_c0: FACOAL160ISO | ATP + CoA + fa6 => PPi + AMP + fa6coa | cytosol_0 | - | fig|1000569.4.peg.848 | -
modelB_rxn05456_c0: 14 methyl pentadecanoyl ACP acyl carrier protein transferase | CoA + 2 H + 14 methyl pentadecanoyl ACP <=> fa6coa + ACP | cytosol_0 | - | fig|1000569.4.peg.1081 | -
modelB_rxn05457_c0: Acyl carrier protein acetyltransferase | CoA + Myristoyl ACP <=> Myristoyl CoA + ACP | cytosol_0 | - | fig|1000569.4.peg.1081 | -
modelB_rxn05459_c0: stearyl ACP acyl carrier protein transferase | CoA + H + Octodecanoyl ACP <=> strcoa + ACP | cytosol_0 | - | fig|1000569.4.peg.1081 | -
modelB_rxn05453_c0: 13 methyl tetra decanoyl ACP acyl carrier protein transferase | CoA + 2 H + 13 methyl tetra decanoyl ACP <=> fa3coa + ACP | cytosol_0 | - | fig|1000569.4.peg.1081 | -
modelB_rxn05358_c0: 2 methylbutanoyl CoA acyl carrier protein transferase | 2 Methylbutyryl CoA + ACP <=> CoA + H + 2 methylbutyryl ACP | cytosol_0 | - | fig|1000569.4.peg.1081 | -
modelB_rxn05359_c0: 4 methyl 3 oxo hexanoyl ACP malonyl acyl carrier protein C acyltransferase decarboxylating | Malonyl acyl carrierprotein + 2 methylbutyryl ACP => CO2 + ACP + 4 methyl 3 oxo hexanoyl ACP | cytosol_0 | - | (fig|1000569.4.peg.1082) and (fig|1000569.4.peg.1077) | -
modelB_rxn05408_c0: 2 methylpropionyl CoA acyl carrier protein transferase | Isobutyryl CoA + ACP <=> CoA + H + isobutyryl ACP | cytosol_0 | - | fig|1000569.4.peg.1081 | -
modelB_rxn05409_c0: 2 methylpropionyl ACP malonyl acyl carrier protein C acyltransferase decarboxylating | Malonyl acyl carrierprotein + isobutyryl ACP => CO2 + ACP + 4 methyl 3 oxo pentanoyl ACP | cytosol_0 | - | (fig|1000569.4.peg.1082) and (fig|1000569.4.peg.1077) | -
modelB_rxn05458_c0: Acyl carrier protein acetyltransferase | CoA + H + hexadecanoyl acp <=> Palmitoyl CoA + ACP | cytosol_0 | - | fig|1000569.4.peg.1081 | -
modelB_rxn01701_c0: Palmitoyl CoA retinol O acyltransferase | Palmitoyl CoA + Retinol <=> CoA + Retinol palmitate | cytosol_0 | - | (fig|1000569.4.peg.966) or RefSeq.1000569.4.NZ_AFUG01000034.CDS.26.1057.rev | -
modelB_rxn11892_c0: Palmitoyl CoA retinol O acyltransferase | Palmitoyl CoA + 11 cis Retinol <=> CoA + 11 cis Retinyl palmitate | cytosol_0 | - | (fig|1000569.4.peg.966) or RefSeq.1000569.4.NZ_AFUG01000034.CDS.26.1057.rev | -
modelB_rxn00948_c0: Palmitoyl CoA L serine C palmitoyltransferase decarboxylating | L Serine + H + Palmitoyl CoA <=> CoA + CO2 + 3 Dehydrosphinganine | cytosol_0 | - | RefSeq_._1000569_._4_._NZ_AFUG01000040_._CDS_._3173_._5425_._rev or RefSeq_._1000569_._4_._NZ_AFUG01000048_._CDS_._27451_._30042_._rev | -
modelB_rxn05452_c0: 14 methyl hexa decanoyl ACP acyl carrier protein transferase | CoA + 2 H + 14 methyl hexa decanoyl ACP <=> fa12coa + ACP | cytosol_0 | - | fig|1000569.4.peg.1081 | -
modelB_rxn10206_c0: anteisoheptadecanoyl glycerol 3 phosphate O acyltransferase | Glycerol 3 phosphate + fa12coa => CoA + 1 anteisoheptadecanoyl sn glycerol 3 phosphate | cytosol_0 | - | unknown gene | -
modelB_rxn10215_c0: anteisoheptadecanoyl 1 acylglycerol 3 phosphate O acyltransferase | fa12coa + 1 anteisoheptadecanoyl sn glycerol 3 phosphate => CoA + H + 1 2 dianteisoheptadecanoyl sn glycerol 3 phosphate | cytosol_0 | - | unknown gene | -
modelB_rxn10221_c0: anteisoheptadecanoyl phosphatidate cytidylyltransferase | CTP + 1 2 dianteisoheptadecanoyl sn glycerol 3 phosphate <=> PPi + H + CDP 1 2 dianteisoheptadecanoylglycerol | cytosol_0 | - | (fig|1000569.4.peg.492) or RefSeq.1000569.4.NZ_AFUG01000011.CDS.29219.30046.rev | -
modelB_rxn10227_c0: anteisoheptadecanoyl CDPdiacylglycerol serine O phosphatidyltransferase | L Serine + CDP 1 2 dianteisoheptadecanoylglycerol => CMP + 2 H + Dianteisoheptadecanoylphosphatidylserine | cytosol_0 | - | fig|1000569.4.peg.1145 | -
modelB_rxn10233_c0: anteisoheptadecanoyl phosphatidylserine decarboxylase | 2 H + Dianteisoheptadecanoylphosphatidylserine <=> CO2 + Dianteisoheptadecanoylphosphatidylethanolamine | cytosol_0 | - | RefSeq.1000569.4.NZ_AFUG01000036.CDS.59081.59719.rev or (fig|1000569.4.peg.1146) | -
modelB_biomass0: GramPositiveBiomass auto biomass | 41.2914 ATP + 0.00793966 NAD + 0.00793966 NADP + 0.00793966 CoA + 0.00793966 FAD + 0.00793966 Pyridoxal phosphate + 0.00793966 S Adenosyl L methionine + 0.261005 L Glutamate + 0.00793966 Heme + 0.00793966 Mn2 + 0.409331 Glycine + 0.00793966 Zn2 + 0.267561 L Alanine + 0.0424026 GTP + 0.323695 L Lysine + 0.148326 L Aspartate + 0.00793966 GSH + 0.00793966 Sulfate + 0.193398 L Arginine + 0.0261242 CTP + 0.261005 L Glutamine + 0.216753 L Serine + 0.00793966 TPP + 0.00793966 Cu2 + 0.113498 L Methionine + 0.0282247 UTP + 0.00793966 Ca2 + 0.0544956 L Tryptophan + 0.176189 L Phenylalanine + 41.257 H + 0.11104 L Tyrosine + 0.056954 L Cysteine + 0.00793966 Tetrahydrofolate + 0.00793966 Cl + 0.34746 L Leucine + 0.0164269 dATP + 0.00793966 Putrescine + 0.0819482 L Histidine + 0.161028 L Proline + 0.148326 L Asparagine + 0.00793966 Co2 + 0.307716 L Valine + 0.186842 L Threonine + 0.00793966 Calomide + 0.00793966 10 Formyltetrahydrofolate + 0.00793966 K + 0.00793966 Riboflavin + 0.0104496 dGTP + 0.00793966 Mg + 0.00793966 Spermidine + 0.270429 L Isoleucine + 0.00793966 5 Methyltetrahydrofolate + 0.0104496 dCTP + 0.0164269 TTP + 0.00793966 Siroheme + 0.00180606 Bactoprenyl diphosphate + 0.00793966 Fe2 + 0.00793966 fe3 + 0.00180606 tcam + 0.00793966 ACP + 0.00793966 2 Demethylmenaquinone 8 + 0.00793966 Menaquinone 8 + 0.00858713 phosphatidylethanolamine dioctadecanoyl + 0.00858713 Phosphatidylglycerol dioctadecanoyl + 0.00793966 Ubiquinone 8 + 0.00180606 Peptidoglycan polymer n subunits + 0.00180606 glycerol teichoic acid n45 linked unsubstituted + 0.00180606 glycerol teichoic acid n45 linked D ala substituted + 0.00180606 glycerol teichoic acid n45 linked glucose substituted + 0.00858713 Diisoheptadecanoylphosphatidylethanolamine + 0.00858713 Dianteisoheptadecanoylphosphatidylethanolamine + 0.00858713 Diisoheptadecanoylphosphatidylglycerol + 0.00858713 Dianteisoheptadecanoylphosphatidylglycerol + 0.00180606 Stearoyllipoteichoic acid n24 linked unsubstituted + 0.00180606 Isoheptadecanoyllipoteichoic acid n24 linked unsubstituted + 0.00180606 Anteisoheptadecanoyllipoteichoic acid n24 linked unsubstituted + 0.00180606 Stearoyllipoteichoic acid n24 linked glucose substituted + 0.00180606 Isoheptadecanoyllipoteichoic acid n24 linked glucose substituted + 0.00180606 Anteisoheptadecanoyllipoteichoic acid n24 linked glucose substituted + 0.00180606 Stearoyllipoteichoic acid n24 linked N acetyl D glucosamine + 0.00180606 Isoheptadecanoyllipoteichoic acid n24 linked N acetyl D glucosamine + 0.00180606 Anteisoheptadecanoyllipoteichoic acid n24 linked N acetyl D glucosamine + 0.00180606 Stearoyllipoteichoic acid n24 linked D alanine substituted + 0.00180606 Isoheptadecanoyllipoteichoic acid n24 linked D alanine substituted + 0.00180606 Anteisoheptadecanoyllipoteichoic acid n24 linked D alanine substituted + 0.00858713 Stearoylcardiolipin B subtilis + 0.00858713 Isoheptadecanoylcardiolipin B subtilis + 0.00858713 Anteisoheptadecanoylcardiolipin B subtilis + Protein biosynthesis + DNA replication + RNA transcription => 45.354 H2O + 41.257 ADP + 41.2491 Phosphate + 0.184899 PPi + 0.00793966 Dimethylbenzimidazole + 0.00793966 Cobinamide + Biomass + 0.00793966 apo ACP + 0.00722423 Peptidoglycan polymer n 1 subunits | cytosol_0 | - | - | -
modelB_rxn02897_c0: Nicotinate nucleotide dimethylbenzimidazole phospho D ribosyltransferase | Nicotinate ribonucleotide + Dimethylbenzimidazole <=> H + Niacin + alpha Ribazole 5 phosphate | cytosol_0 | - | fig|1000569.4.peg.543 | -
modelB_rxn01647_c0: Nicotinate D ribonucleoside orthophosphate ribosyltransferase | Phosphate + Nicotinate D ribonucleoside <=> H + Niacin + Ribose 1 phosphate | cytosol_0 | - | RefSeq.1000569.4.NZ_AFUG01000017.CDS.13901.14608.rev or (fig|1000569.4.peg.570) | -
modelB_rxn01265_c0: Nicotinate D ribonucleotide diphosphate phosphoribosyltransferase | PPi + Nicotinate ribonucleotide <=> PRPP + Niacin | cytosol_0 | - | (fig|1000569.4.peg.919) or RefSeq.1000569.4.NZ_AFUG01000032.CDS.45688.47145.rev | -
modelB_rxn00836_c0: IMP diphosphate phospho D ribosyltransferase | PRPP + HYXN => PPi + H + IMP | cytosol_0 | - | fig|1000569.4.peg.1016 | -
modelB_rxn00838_c0: IMP L aspartate ligase GDP forming | GTP + L Aspartate + IMP => Phosphate + GDP + 2 H + Adenylosuccinate | cytosol_0 | - | fig|1000569.4.peg.1357 | -
modelB_rxn00800_c0: N6 1 2 dicarboxyethylAMP AMP lyase fumarate forming | Adenylosuccinate <=> AMP + Fumarate | cytosol_0 | - | ((fig|1000569.4.peg.1447) or RefSeq.1000569.4.NZ_AFUG01000049.CDS__SBML_DOT1SBML_DOT__1341.rev) or ((fig|1000569.4.peg.1447) or RefSeq.1000569.4.NZ_AFUG01000049.CDS__SBML_DOT1SBML_DOT__1341.rev) | -
modelB_rxn00802_c0: 2 Nomega L argininosuccinate arginine lyase fumarate forming | L Argininosuccinate <=> L Arginine + Fumarate | cytosol_0 | - | (fig|1000569.4.peg.1135) or RefSeq.1000569.4.NZ_AFUG01000036.CDS.44302.45735.rev | -
modelB_rxn03762_c0: R05465 | L Arginine + Glyceraldehyde3 phosphate <=> Phosphate + H + L N2 2 Carboxyethylarginine | cytosol_0 | - | (fig|1000569.4.peg.829) or RefSeq.1000569.4.NZ_AFUG01000029.CDS.43394.44662.rev | -
modelB_rxn00405_c0: L arginine carboxy lyase agmatine forming | L Arginine + H => CO2 + Agmatine | cytosol_0 | - | fig|1000569.4.peg.588 | -
modelB_rxn04712_c0: R06903 | Fumarate + 2 Methylnaphthalene => Naphthyl 2 methyl succinic acid | cytosol_0 | - | RefSeq_._1000569_._4_._NZ_AFUG01000035_._CDS_._112235_._112882_._fwd or RefSeq_._1000569_._4_._NZ_AFUG01000026_._CDS__SBML_DOTJSBML_DOT__1288_._rev | -
modelB_rxn04713_c0: R06904 | Succinyl CoA + Naphthyl 2 methyl succinic acid <=> Succinate + Naphthyl 2 methyl succinyl CoA | cytosol_0 | - | unknown gene and ((fig|1000569.4.peg.1277) or (fig|1000569.4.peg.108)) | -
modelB_rxn08527_c0: fumarate reductase | Fumarate + Menaquinol 8 <=> Succinate + Menaquinone 8 | cytosol_0 | - | ((fig|1000569.4.peg.278) or RefSeq.1000569.4.NZ_AFUG01000007.CDS.125420.126964.rev) or ((fig|1000569.4.peg.277) and ((fig|1000569.4.peg.278) or RefSeq.1000569.4.NZ_AFUG01000007.CDS.125420.126964.rev)) | -
modelB_rxn08528_c0: fumarate reductase | Fumarate + 2 Demethylmenaquinol 8 <=> Succinate + 2 Demethylmenaquinone 8 | cytosol_0 | - | ((fig|1000569.4.peg.278) or RefSeq.1000569.4.NZ_AFUG01000007.CDS.125420.126964.rev) or ((fig|1000569.4.peg.277) and ((fig|1000569.4.peg.278) or RefSeq.1000569.4.NZ_AFUG01000007.CDS.125420.126964.rev)) | -
modelB_rxn09272_c0: fumarate reductase complex ie FRD involved in anaerobic respiration repressed in aerobic respiration | Succinate + Ubiquinone 8 <=> Fumarate + Ubiquinol 8 | cytosol_0 | - | ((fig|1000569.4.peg.278) or RefSeq.1000569.4.NZ_AFUG01000007.CDS.125420.126964.rev) or ((fig|1000569.4.peg.277) and ((fig|1000569.4.peg.278) or RefSeq.1000569.4.NZ_AFUG01000007.CDS.125420.126964.rev)) | -
modelB_rxn00799_c0: S malate hydro lyase fumarate forming | L Malate <=> H2O + Fumarate | cytosol_0 | - | fig|1000569.4.peg.509 | -
modelB_rxn03136_c0: 1 5 Phosphoribosyl 5 amino 4 N succinocarboxamide imidazole AMP lyase | SAICAR <=> H + Fumarate + AICAR | cytosol_0 | - | ((fig|1000569.4.peg.1447) or RefSeq.1000569.4.NZ_AFUG01000049.CDS__SBML_DOT1SBML_DOT__1341.rev) or ((fig|1000569.4.peg.1447) or RefSeq.1000569.4.NZ_AFUG01000049.CDS__SBML_DOT1SBML_DOT__1341.rev) | -
modelB_rxn00288_c0: Succinate acceptor oxidoreductase | Fumarate + FADH2 => FAD + Succinate + H | cytosol_0 | - | (fig|1000569.4.peg.277) and unknown gene and ((fig|1000569.4.peg.278) or RefSeq.1000569.4.NZ_AFUG01000007.CDS.125420.126964.rev) | -
modelB_rxn03137_c0: 10 Formyltetrahydrofolate 5 phosphoribosyl 5 amino 4 imidazolecarboxamide formyltransferase | 10 Formyltetrahydrofolate + AICAR <=> Tetrahydrofolate + FAICAR | cytosol_0 | - | ((fig|1000569.4.peg.1186) or (fig|1000569.4.peg.360) or (fig|1000569.4.peg.359)) and ((fig|1000569.4.peg.1186) or (fig|1000569.4.peg.360) or (fig|1000569.4.peg.359)) | -
modelB_rxn02283_c0: 5 Formyltetrahydrofolate L glutamate N formiminotransferase | L Glutamate + 5 Formyltetrahydrofolate <=> H + Tetrahydrofolate + N Formyl L glutamate | cytosol_0 | - | (fig|1000569.4.peg.1223) or RefSeq.1000569.4.NZ_AFUG01000040.CDS.39981.40928.rev | -
modelB_rxn00908_c0: glycine synthase | NAD + Glycine + Tetrahydrofolate <=> NADH + CO2 + NH3 + 5 10 Methylenetetrahydrofolate | cytosol_0 | - | (fig|1000569.4.peg.1185) or RefSeq.1000569.4.NZ_AFUG01000038.CDS.39911.40522.fwd | -
modelB_rxn00910_c0: 5 methyltetrahydrofolate NADP oxidoreductase | NADP + 5 Methyltetrahydrofolate <=> NADPH + H + 5 10 Methylenetetrahydrofolate | cytosol_0 | - | fig|1000569.4.peg.18 | -
modelB_rxn00907_c0: 5 10 methylenetetrahydrofolate NADP oxidoreductase | NADP + 5 10 Methylenetetrahydrofolate <=> NADPH + 5 10 Methenyltetrahydrofolate | cytosol_0 | - | (fig|1000569.4.peg.28) and (fig|1000569.4.peg.28) | -
modelB_rxn01211_c0: 5 10 Methenyltetrahydrofolate 5 hydrolase decyclizing | H2O + 5 10 Methenyltetrahydrofolate <=> H + 10 Formyltetrahydrofolate | cytosol_0 | - | (RefSeq.1000569.4.NZ_AFUG01000008.CDS.110140.111819.rev or (fig|1000569.4.peg.384)) or ((fig|1000569.4.peg.28) and (fig|1000569.4.peg.28)) | -
modelB_rxn01210_c0: 10 Formyltetrahydrofolate L glutamate ligase ADP forming | ATP + L Glutamate + 10 Formyltetrahydrofolate => ADP + Phosphate + H + 10 Formyl THF L glutamate | cytosol_0 | - | (fig|1000569.4.peg.1025) and (fig|1000569.4.peg.1025) | -
modelB_rxn00690_c0: Formate tetrahydrofolate ligase ADP forming | ATP + Formate + Tetrahydrofolate <=> ADP + Phosphate + 10 Formyltetrahydrofolate | cytosol_0 | - | RefSeq.1000569.4.NZ_AFUG01000008.CDS.110140.111819.rev or (fig|1000569.4.peg.384) | -
modelB_rxn03004_c0: 10 Formyltetrahydrofolate 5 phosphoribosylglycinamide formyltransferase | 10 Formyltetrahydrofolate + GAR <=> H + Tetrahydrofolate + N Formyl GAR | cytosol_0 | - | ((fig|1000569.4.peg.1185) or RefSeq.1000569.4.NZ_AFUG01000038.CDS.39911.40522.fwd) or ((fig|1000569.4.peg.1185) or RefSeq.1000569.4.NZ_AFUG01000038.CDS.39911.40522.fwd) | -
modelB_rxn03005_c0: R04326 | 2 H + Tetrahydrofolate + N Formyl GAR <=> H2O + 5 10 Methenyltetrahydrofolate + GAR | cytosol_0 | - | (fig|1000569.4.peg.1185) or RefSeq.1000569.4.NZ_AFUG01000038.CDS.39911.40522.fwd | -
modelB_rxn01654_c0: 5 Formiminotetrahydrofolate ammonia lyase cyclizing | NH3 + 5 10 Methenyltetrahydrofolate => 2 H + 5 Formiminotetrahydrofolate | cytosol_0 | - | fig|1000569.4.peg.383 | -
modelB_rxn01641_c0: 5 Formiminotetrahydrofolate L glutamate N formiminotransferase | L Glutamate + 5 Formiminotetrahydrofolate <=> Tetrahydrofolate + N Formimino L glutamate | cytosol_0 | - | (fig|1000569.4.peg.1223) or RefSeq.1000569.4.NZ_AFUG01000040.CDS.39981.40928.rev | -
modelB_rxn00693_c0: 5 Methyltetrahydrofolate L homocysteine S methyltransferase | Homocysteine + 5 Methyltetrahydrofolate <=> L Methionine + Tetrahydrofolate | cytosol_0 | - | (fig|1000569.4.peg.472) or (fig|1000569.4.peg.1358) | -
modelB_rxn00126_c0: ATP L methionine S adenosyltransferase | H2O + ATP + L Methionine => Phosphate + PPi + S Adenosyl L methionine + H | cytosol_0 | - | fig|1000569.4.peg.878 | -
modelB_rxn08180_c0: Biotin synthase | S Adenosyl L methionine + S + Dethiobiotin => L Methionine + H + BIOT + 5 Deoxyadenosine | cytosol_0 | - | RefSeq.1000569.4.NZ_AFUG01000043.CDS.88691.89683.rev or (fig|1000569.4.peg.1383) | -
modelB_rxn12635_c0: RXN0 6974c | H2O + Gly Met <=> Glycine + L Methionine | cytosol_0 | - | (fig|1000569.4.peg.533) or (fig|1000569.4.peg.1261) or (fig|1000569.4.peg.995) | -
modelB_rxn12637_c0: RXN0 6987c | H2O + gly asp L <=> Glycine + L Aspartate | cytosol_0 | - | (fig|1000569.4.peg.533) or (fig|1000569.4.peg.1261) or (fig|1000569.4.peg.995) | -
modelB_rxn12846_c0: Gly Phe aminopeptidase | H2O + Gly Phe <=> Glycine + L Phenylalanine | cytosol_0 | - | (fig|1000569.4.peg.533) or (fig|1000569.4.peg.1261) or (fig|1000569.4.peg.995) | -
modelB_rxn12641_c0: RXN0 6977c | H2O + L alanylglycine <=> Glycine + L Alanine | cytosol_0 | - | (fig|1000569.4.peg.533) or (fig|1000569.4.peg.1261) or (fig|1000569.4.peg.995) | -
modelB_rxn12847_c0: Gly Try aminopeptidase | H2O + Gly Tyr <=> Glycine + L Tyrosine | cytosol_0 | - | (fig|1000569.4.peg.533) or (fig|1000569.4.peg.1261) or (fig|1000569.4.peg.995) | -
modelB_rxn04068_c0: Glycocholate amidohydrolase | H2O + Glycocholate <=> Glycine + Cholate | cytosol_0 | - | (fig|1000569.4.peg.1203) or RefSeq.1000569.4.NZ_AFUG01000040.CDS.6311.7420.rev or RefSeq.1000569.4.NZ_AFUG01000018.CDS.30264.30902.fwd or RefSeq.1000569.4.NZ_AFUG01000035.CDS.29685.30224.rev | -
modelB_rxn12646_c0: RXN0 6983c | H2O + Gly Gln <=> Glycine + L Glutamine | cytosol_0 | - | (fig|1000569.4.peg.533) or (fig|1000569.4.peg.1261) or (fig|1000569.4.peg.995) | -
modelB_rxn12844_c0: Gly Cys aminopeptidase | H2O + Gly Cys <=> Glycine + L Cysteine | cytosol_0 | - | (fig|1000569.4.peg.533) or (fig|1000569.4.peg.1261) or (fig|1000569.4.peg.995) | -
modelB_rxn12634_c0: methionyl aminopeptidase | H2O + gly glu L <=> L Glutamate + Glycine | cytosol_0 | - | (fig|1000569.4.peg.533) or (fig|1000569.4.peg.1261) or (fig|1000569.4.peg.995) | -
modelB_rxn00179_c0: ATP L glutamate 5 phosphotransferase | ATP + L Glutamate <=> ADP + L Glutamyl 5 phosphate | cytosol_0 | - | RefSeq.1000569.4.NZ_AFUG01000024.CDS.51935.53065.fwd or (fig|1000569.4.peg.770) | -
modelB_rxn02373_c0: L glutamate 5 semialdehyde NADP 5 oxidoreductase phosphorylating | NADPH + H + L Glutamyl 5 phosphate => NADP + Phosphate + L Glutamate5 semialdehyde | cytosol_0 | - | fig|1000569.4.peg.771 | -
modelB_rxn02374_c0: R03314 | L Glutamate5 semialdehyde => H2O + H + 1 Pyrroline 5 carboxylate | cytosol_0 | - | unknown gene | -
modelB_rxn00931_c0: L Proline NADP 5 oxidoreductase | NADP + L Proline <=> NADPH + 2 H + 1 Pyrroline 5 carboxylate | cytosol_0 | - | RefSeq.1000569.4.NZ_AFUG01000048.CDS.10351.11151.rev or (fig|1000569.4.peg.1428) | -
modelB_rxn00929_c0: L Proline NAD 5 oxidoreductase | NAD + L Proline <=> NADH + 2 H + 1 Pyrroline 5 carboxylate | cytosol_0 | - | RefSeq.1000569.4.NZ_AFUG01000048.CDS.10351.11151.rev or (fig|1000569.4.peg.1428) | -
modelB_rxn00467_c0: L Ornithine 2 oxo acid aminotransferase | L Glutamate + L Glutamate5 semialdehyde => 2 Oxoglutarate + Ornithine | cytosol_0 | - | unknown gene | -
modelB_rxn02320_c0: 5 Amino 2 oxopentanoate 2 oxoglutarate aminotransferase | 2 Oxoglutarate + L histidinol phosphate <=> L Glutamate + imidazole acetol phosphate | cytosol_0 | - | (fig|1000569.4.peg.361) and unknown gene | -
modelB_rxn01636_c0: N2 Acetyl L ornithine L glutamate N acetyltransferase | L Glutamate + N Acetylornithine <=> Ornithine + N Acetyl L glutamate | cytosol_0 | - | RefSeq_._1000569_._4_._NZ_AFUG01000035_._CDS_._105357_._106301_._rev | -
modelB_rxn00470_c0: L ornithine carboxy lyase putrescine forming | Ornithine + H => CO2 + Putrescine | cytosol_0 | - | (fig|1000569.4.peg.588) or (fig|1000569.4.peg.977) | -
modelB_rxn01406_c0: S adenosylmethioninamine putrescine 3 aminopropyltransferase | Putrescine + S Adenosylmethioninamine => H + 5 Methylthioadenosine + Spermidine | cytosol_0 | - | RefSeq.1000569.4.NZ_AFUG01000006.CDS.2654.3502.rev or (fig|1000569.4.peg.119) | -
modelB_rxn01022_c0: S methyl 5 thioadenosine phosphate S methyl 5 thio alpha D ribosyl transferase | Phosphate + 5 Methylthioadenosine <=> Adenine + methylthioribose 1 phosphate | cytosol_0 | - | fig|1000569.4.peg.952 | -
modelB_rxn00926_c0: Adenine aminohydrolase | H2O + H + Adenine => NH3 + HYXN | cytosol_0 | - | fig|1000569.4.peg.1433 | -
modelB_rxn01358_c0: inosine phosphate alpha D ribosyltransferase | Phosphate + Inosine <=> HYXN + Ribose 1 phosphate | cytosol_0 | - | RefSeq.1000569.4.NZ_AFUG01000017.CDS.13901.14608.rev or (fig|1000569.4.peg.570) | -
modelB_rxn01297_c0: hypoxanthine NAD oxidoreductase | H2O + NAD + HYXN <=> NADH + H + XAN | cytosol_0 | - | fig|1000569.4.peg.1473 | -
modelB_rxn01522_c0: xanthine NAD oxidoreductase | H2O + NAD + XAN => NADH + H + Urate | cytosol_0 | - | unknown gene and (fig|1000569.4.peg.1473) and unknown gene | -
modelB_rxn06205_c0: urate 3 ribonucleoside phosphate D ribosyltransferase | Phosphate + Urate 3 ribonucleoside <=> Urate + Ribose 1 phosphate | cytosol_0 | - | RefSeq.1000569.4.NZ_AFUG01000042.CDS.2274.3587.rev or (fig|1000569.4.peg.1234) | -
modelB_rxn01548_c0: guanosine phosphate alpha D ribosyltransferase | Phosphate + Guanosine <=> Guanine + Ribose 1 phosphate | cytosol_0 | - | RefSeq.1000569.4.NZ_AFUG01000017.CDS.13901.14608.rev or (fig|1000569.4.peg.570) | -
modelB_rxn00915_c0: GMP diphosphate 5 phospho alpha D ribosyltransferase | PRPP + Guanine => PPi + H + GMP | cytosol_0 | - | fig|1000569.4.peg.1016 | -
modelB_rxn09562_c0: Guanylate kinase | H + dATP + GMP <=> GDP + dADP | cytosol_0 | - | (fig|1000569.4.peg.874) or RefSeq.1000569.4.NZ_AFUG01000032.CDS.4097.4708.fwd | -
modelB_rxn01127_c0: ATP dAMP phosphotransferase | ATP + H + dAMP <=> ADP + dADP | cytosol_0 | - | ((fig|1000569.4.peg.532) or RefSeq.1000569.4.NZ_AFUG01000014.CDS.10743.11393.fwd) or (RefSeq.1000569.4.NZ_AFUG01000032.CDS.75238.76056.rev or RefSeq.1000569.4.NZ_AFUG01000018.CDS.35019.35825.fwd) | -
modelB_rxn03538_c0: R05223 | alpha Ribazole + Adenosylcobinamide GDP <=> H + GMP + Calomide | cytosol_0 | - | fig|1000569.4.peg.998 | -
modelB_rxn00239_c0: ATP GMP phosphotransferase | ATP + H + GMP <=> ADP + GDP | cytosol_0 | - | ((fig|1000569.4.peg.874) or RefSeq.1000569.4.NZ_AFUG01000032.CDS.4097.4708.fwd) or ((fig|1000569.4.peg.874) or RefSeq.1000569.4.NZ_AFUG01000032.CDS.4097.4708.fwd) | -
modelB_rxn01446_c0: Deoxyguanosine orthophosphate ribosyltransferase | Phosphate + Deoxyguanosine <=> Guanine + deoxyribose 1 phosphate | cytosol_0 | - | RefSeq.1000569.4.NZ_AFUG01000017.CDS.13901.14608.rev or (fig|1000569.4.peg.570) | -
modelB_rxn01225_c0: Guanine aminohydrolase | H2O + H + Guanine => NH3 + XAN | cytosol_0 | - | RefSeq.1000569.4.NZ_AFUG01000048.CDS.18369.19391.rev or (fig|1000569.4.peg.1435) | -
modelB_rxn01544_c0: XMP pyrophosphate phosphoribosyltransferase | PRPP + XAN => PPi + H + XMP | cytosol_0 | - | (fig|1000569.4.peg.1016) or ((fig|1000569.4.peg.1369) or RefSeq.1000569.4.NZ_AFUG01000043.CDS.72357.72944.rev) | -
modelB_rxn00834_c0: IMP NAD oxidoreductase | H2O + NAD + IMP <=> NADH + H + XMP | cytosol_0 | - | RefSeq.1000569.4.NZ_AFUG01000036.CDS.60476.61933.rev or (fig|1000569.4.peg.1148) | -
modelB_rxn01649_c0: Xanthosine orthophosphate ribosyltransferase | Phosphate + Xanthosine <=> XAN + Ribose 1 phosphate | cytosol_0 | - | RefSeq.1000569.4.NZ_AFUG01000017.CDS.13901.14608.rev or (fig|1000569.4.peg.570) | -
modelB_rxn01138_c0: Adenosine phosphate alpha D ribosyltransferase | Phosphate + Adenosine <=> Adenine + Ribose 1 phosphate | cytosol_0 | - | RefSeq.1000569.4.NZ_AFUG01000017.CDS.13901.14608.rev or (fig|1000569.4.peg.570) | -
modelB_rxn09320_c0: ATP 3 dephospho CoA 5 triphosphoribosyltransferase | ATP + Dephospho CoA <=> Adenine + 2 5 triphosphoribosyl 3 dephospho CoA | cytosol_0 | - | RefSeq.1000569.4.NZ_AFUG01000021.CDS.27402.28043.fwd or (fig|1000569.4.peg.673) or (fig|1000569.4.peg.11) | -
modelB_rxn00927_c0: Adenosine ribohydrolase | H2O + Adenosine <=> D Ribose + Adenine | cytosol_0 | - | (fig|1000569.4.peg.950) or RefSeq.1000569.4.NZ_AFUG01000032.CDS.78032.79273.rev | -
modelB_rxn01299_c0: Inosine ribohydrolase | H2O + Inosine <=> D Ribose + HYXN | cytosol_0 | - | RefSeq_._1000569_._4_._NZ_AFUG01000004_._CDS_._28531_._29364_._rev | -
modelB_rxn01985_c0: Deoxyinosine orthophosphate ribosyltransferase | Phosphate + Deoxyinosine <=> HYXN + deoxyribose 1 phosphate | cytosol_0 | - | RefSeq.1000569.4.NZ_AFUG01000017.CDS.13901.14608.rev or (fig|1000569.4.peg.570) | -
modelB_rxn01986_c0: 2 deoxy D ribose 1 phosphate 1 5 phosphomutase | deoxyribose 1 phosphate <=> deoxyribose 5 phosphate | cytosol_0 | - | RefSeq.1000569.4.NZ_AFUG01000042.CDS.3597.4778.rev or (fig|1000569.4.peg.1235) | -
modelB_rxn00784_c0: 2 deoxy D ribose 5 phosphate acetaldehyde lyase D glyceraldehyde 3 phosphate forming | deoxyribose 5 phosphate <=> Acetaldehyde + Glyceraldehyde3 phosphate | cytosol_0 | - | (fig|1000569.4.peg.1426) or RefSeq.1000569.4.NZ_AFUG01000048.CDS.7463.8230.rev | -
modelB_rxn00171_c0: acetaldehyde NAD oxidoreductase CoA acetylating | NAD + CoA + Acetaldehyde <=> NADH + Acetyl CoA + H | cytosol_0 | - | fig|1000569.4.peg.366 | -
modelB_rxn00423_c0: acetyl CoA L serine O acetyltransferase | Acetyl CoA + L Serine => CoA + O Acetyl L serine | cytosol_0 | - | fig|1000569.4.peg.1495 | -
modelB_rxn05733_c0: O3 acetyl L serine thiosulfate 2 amino 2 carboxyethyltransferase reducing L cysteine forming | H2S2O3 + O Acetyl L serine + trdrd => Acetate + H + Sulfite + L Cysteine + trdox | cytosol_0 | - | fig|1000569.4.peg.1496 | -
modelB_rxn00225_c0: ATP acetate phosphotransferase | ATP + Acetate <=> ADP + Acetylphosphate | cytosol_0 | - | RefSeq.1000569.4.NZ_AFUG01000038.CDS.44114.45313.fwd or (fig|1000569.4.peg.1190) | -
modelB_rxn00173_c0: acetyl CoA phosphate acetyltransferase | Phosphate + Acetyl CoA <=> CoA + Acetylphosphate | cytosol_0 | - | (fig|1000569.4.peg.966) or RefSeq.1000569.4.NZ_AFUG01000034.CDS.26.1057.rev | -
modelB_rxn00875_c0: Butanoyl CoA acetate CoA transferase | Acetate + Butyryl CoA <=> Acetyl CoA + Butyrate | cytosol_0 | - | unknown gene and ((fig|1000569.4.peg.1277) or (fig|1000569.4.peg.108)) | -
modelB_rxn00258_c0: Malonyl CoA pyruvate carboxytransferase | Pyruvate + Malonyl CoA <=> Acetyl CoA + Oxaloacetate | cytosol_0 | - | (fig|1000569.4.peg.12) or RefSeq.1000569.4.NZ_AFUG01000002.CDS.2446.3387.fwd | -
modelB_rxn00259_c0: 3S citryl CoA oxaloacetate lyase acetyl CoA forming | 3S Citryl CoA <=> Acetyl CoA + Oxaloacetate + H | cytosol_0 | - | fig|1000569.4.peg.1 | -
modelB_rxn00178_c0: Acetyl CoA acetyl CoA C acetyltransferase | 2 Acetyl CoA <=> CoA + Acetoacetyl CoA | cytosol_0 | - | fig|1000569.4.peg.707 | -
modelB_rxn01452_c0: S 3 Hydroxybutanoyl CoA NADP oxidoreductase | NADP + S 3 Hydroxybutyryl CoA <=> NADPH + H + Acetoacetyl CoA | cytosol_0 | - | ((fig|1000569.4.peg.1227) or RefSeq.1000569.4.NZ_AFUG01000040.CDS.42798.43658.rev) or ((fig|1000569.4.peg.1227) or RefSeq.1000569.4.NZ_AFUG01000040.CDS.42798.43658.rev) | -
modelB_rxn03861_c0: S 3 Hydroxybutanoyl CoA NADP oxidoreductase | NADP + 3 Hydroxybutanoyl CoA <=> NADPH + 2 H + Acetoacetyl CoA | cytosol_0 | - | (fig|1000569.4.peg.1227) or RefSeq.1000569.4.NZ_AFUG01000040.CDS.42798.43658.rev | -
modelB_rxn00990_c0: Acetoacetyl CoA acetate CoA transferase | Acetate + Acetoacetyl CoA <=> Acetyl CoA + Acetoacetate | cytosol_0 | - | unknown gene and ((fig|1000569.4.peg.1277) or (fig|1000569.4.peg.108)) | -
modelB_rxn05938_c0: pyruvate ferredoxin oxidoreductase | CO2 + Acetyl CoA + H + Reducedferredoxin <=> CoA + Pyruvate + Oxidizedferredoxin | cytosol_0 | - | (fig|1000569.4.peg.447) or (fig|1000569.4.peg.1141) | -
modelB_rxn00144_c0: 2 3 diaminopropanoate ammonia lyase adding water pyruvate forming | H2O + H + 2 3 Diaminopropionate <=> 2 NH3 + Pyruvate | cytosol_0 | - | RefSeq_._1000569_._4_._NZ_AFUG01000010_._CDS_._9709_._10929_._fwd | -
modelB_rxn00678_c0: S 2 Methyl 3 oxopropanoyl CoA pyruvate carboxyltransferase | Pyruvate + D methylmalonyl CoA <=> Oxaloacetate + Propionyl CoA | cytosol_0 | - | (fig|1000569.4.peg.12) or RefSeq.1000569.4.NZ_AFUG01000002.CDS.2446.3387.fwd | -
modelB_rxn00519_c0: ITP oxaloacetate carboxy lyase adding ITP phosphoenolpyruvate forming | Oxaloacetate + ITP <=> CO2 + Phosphoenolpyruvate + IDP | cytosol_0 | - | (fig|1000569.4.peg.877) or (fig|1000569.4.peg.876) | -
modelB_rxn02331_c0: phosphoenolpyruvate D arabinose 5 phosphate C 1 carboxyvinyltransferase phosphate hydrolysing 2 carboxy 2 oxoethyl forming | H2O + Phosphoenolpyruvate + D Arabinose5 phosphate => Phosphate + 3 Deoxy D manno octulosonate8 phosphate | cytosol_0 | - | fig|1000569.4.peg.1125 | -
modelB_rxn02404_c0: 3 Deoxy D manno octulosonate 8 phosphate 8 phosphohydrolase | H2O + 3 Deoxy D manno octulosonate8 phosphate => Phosphate + KDO | cytosol_0 | - | fig|1000569.4.peg.1123 | -
modelB_rxn02405_c0: CTP 3 deoxy D manno octulosonate cytidylyltransferase | CTP + KDO => PPi + H + CMP KDO | cytosol_0 | - | (fig|1000569.4.peg.1126) or ((fig|1000569.4.peg.492) or RefSeq.1000569.4.NZ_AFUG01000011.CDS.29219.30046.rev) | -
modelB_rxn00148_c0: ATP pyruvate 2 O phosphotransferase | ATP + Pyruvate <=> ADP + Phosphoenolpyruvate + H | cytosol_0 | - | (fig|1000569.4.peg.1378) or RefSeq.1000569.4.NZ_AFUG01000043.CDS.84382.86127.rev | -
modelB_rxn03064_c0: phosphoenolpyruvate N acetyl D mannosamine 6 phosphate C 1 carboxyvinyltransferase phosphate hydrolysing 2 carboxy 2 oxoethyl forming | Phosphate + N Acetylneuraminate 9 phosphate <=> H2O + Phosphoenolpyruvate + H + N Acetylmannosamine 6 phosphate | cytosol_0 | - | RefSeq_._1000569_._4_._NZ_AFUG01000032_._CDS_._6378_._7568_._fwd | -
modelB_rxn01316_c0: phosphoenolpyruvate N acetyl D mannosamine C 1 carboxyvinyltransferase phosphate hydrolysing 2 carboxy 2 oxoethyl forming | H2O + Phosphoenolpyruvate + N Acetyl D mannosamine => Phosphate + Neu5Ac | cytosol_0 | - | RefSeq_._1000569_._4_._NZ_AFUG01000032_._CDS_._6378_._7568_._fwd | -
modelB_rxn00459_c0: 2 phospho D glycerate hydro lyase phosphoenolpyruvate forming | 2 Phospho D glycerate <=> H2O + Phosphoenolpyruvate | cytosol_0 | - | fig|1000569.4.peg.135 | -